One subsystem of SRR9220223.asm1 (Gibbons-Lab/2021_microbiome_course_data), a genome-scale metabolic model of an organism or community that the file does not name: 4 reactions and 7 genes.
The model file names no subsystems; reactions are grouped by the subsystem or pathway that their identifiers have in BiGG, VMH, KEGG or MetaCyc, so a group may be only a fragment of its pathway.

1. Fatty acid biosynthesis (n-C14:1)
   Dodecanoyl-ACP (n-C12:0ACP) + 2 H+ + Malonyl-[acyl-carrier protein] + Nicotinamide adenine dinucleotide phosphate - reduced -> Acyl carrier protein + CO2 + H2O + Nicotinamide adenine dinucleotide phosphate + Cis-tetradec-7-enoyl-[acyl-carrier protein] (n-C14:1)  (cytosol)
   Genes: (k141_284_50 and k141_284_53 and k141_38_46) or (k141_284_50 and k141_284_52 and k141_284_53 and k141_38_46)

2. B-ketoacyl synthetase (octadecanoate), EC 2.3.1.41
   Acetyl-CoA + 23 H+ + 8 Malonyl CoA + 16 Nicotinamide adenine dinucleotide phosphate - reduced -> 8 CO2 + 9 Coenzyme A + 7 H2O + 16 Nicotinamide adenine dinucleotide phosphate + Octadecanoate (n-C18:0)  (cytosol)
   Genes: (k141_284_50 and k141_284_52 and k141_284_53 and k141_284_54 and k141_300_35) or (k141_284_50 and k141_284_52 and k141_284_53 and k141_284_54 and k141_295_78 and k141_38_46)

3. B-ketoacyl synthetase (n-C18:1)
   Acetyl-CoA + 22 H+ + 8 Malonyl CoA + 15 Nicotinamide adenine dinucleotide phosphate - reduced -> 8 CO2 + 9 Coenzyme A + 7 H2O + 15 Nicotinamide adenine dinucleotide phosphate + Octadecenoate (n-C18:1)  (cytosol)
   Genes: (k141_284_50 and k141_284_52 and k141_284_53 and k141_284_54 and k141_300_35) or (k141_284_50 and k141_284_52 and k141_284_53 and k141_284_54 and k141_295_78 and k141_38_46)

4. B-ketoacyl synthetase (n-C16:1)
   Acetyl-CoA + 19 H+ + 7 Malonyl CoA + 13 Nicotinamide adenine dinucleotide phosphate - reduced -> 7 CO2 + 8 Coenzyme A + 6 H2O + Hexadecenoate (n-C16:1) + 13 Nicotinamide adenine dinucleotide phosphate  (cytosol)
   Genes: (k141_284_50 and k141_284_52 and k141_284_53 and k141_284_54 and k141_300_35) or (k141_284_50 and k141_284_52 and k141_284_53 and k141_284_54 and k141_295_78 and k141_38_46)

Subsystem: Fatty acid synthesis